bin15.mdl (vicru93/Community-scale-metabolic-modelling-in-AD): Transport
Organism: an organism or community that the file does not name
49 reactions and 94 genes.
The model file names no subsystems; reactions are grouped by the subsystem or pathway that their identifiers have in BiGG, VMH, KEGG or MetaCyc, so a group may be only a fragment of its pathway.

1. Lead (Pb+2) ABC transporter
   H2O [cytosol] + ATP [cytosol] + Pb [cytosol] -> ADP [cytosol] + Phosphate [cytosol] + H+ [cytosol] + Pb [extracellular space]
   Genes: bin15_SPAdes_re-assembly_contigs.fa_assembly.RAST.CDS.1626 and bin15_SPAdes_re-assembly_contigs.fa_assembly.RAST.CDS.622 and bin15_SPAdes_re-assembly_contigs.fa_assembly.RAST.CDS.1787 and bin15_SPAdes_re-assembly_contigs.fa_assembly.RAST.CDS.1944

2. arsenobetaine transport in via proton symport
   H+ [extracellular space] + ARSENOBETAINE [extracellular space] <-> H+ [cytosol] + ARSENOBETAINE [cytosol]
   Genes: bin15_SPAdes_re-assembly_contigs.fa_assembly.RAST.CDS.787_mRNA and bin15_SPAdes_re-assembly_contigs.fa_assembly.RAST.CDS.787

3. oligopeptide-transporting ATPase, EC 3.6.3.23
   H2O [cytosol] + ATP [cytosol] + L-alanylglycine [extracellular space] -> ADP [cytosol] + Phosphate [cytosol] + H+ [cytosol] + L-alanylglycine [cytosol]
   Genes: bin15_SPAdes_re-assembly_contigs.fa_assembly.RAST.CDS.2587 and bin15_SPAdes_re-assembly_contigs.fa_assembly.RAST.CDS.1477 and bin15_SPAdes_re-assembly_contigs.fa_assembly.RAST.CDS.2587_mRNA and bin15_SPAdes_re-assembly_contigs.fa_assembly.RAST.CDS.2734_mRNA and bin15_SPAdes_re-assembly_contigs.fa_assembly.RAST.CDS.2734 and bin15_SPAdes_re-assembly_contigs.fa_assembly.RAST.CDS.1477_mRNA

4. Dipeptide transport via ABC system (ala-thr), EC 3.A.1.5.-
   H2O [cytosol] + ATP [cytosol] + ala-L-Thr-L [extracellular space] -> ADP [cytosol] + Phosphate [cytosol] + H+ [cytosol] + ala-L-Thr-L [cytosol]
   Genes: bin15_SPAdes_re-assembly_contigs.fa_assembly.RAST.CDS.2587 and bin15_SPAdes_re-assembly_contigs.fa_assembly.RAST.CDS.1477 and bin15_SPAdes_re-assembly_contigs.fa_assembly.RAST.CDS.2587_mRNA and bin15_SPAdes_re-assembly_contigs.fa_assembly.RAST.CDS.2734_mRNA and bin15_SPAdes_re-assembly_contigs.fa_assembly.RAST.CDS.2734 and bin15_SPAdes_re-assembly_contigs.fa_assembly.RAST.CDS.1477_mRNA

5. Dipeptide transport via ABC system (ala-glu), EC 3.A.1.5.-
   H2O [cytosol] + ATP [cytosol] + ala-L-glu-L [extracellular space] -> ADP [cytosol] + Phosphate [cytosol] + H+ [cytosol] + ala-L-glu-L [cytosol]
   Genes: bin15_SPAdes_re-assembly_contigs.fa_assembly.RAST.CDS.2587 and bin15_SPAdes_re-assembly_contigs.fa_assembly.RAST.CDS.1477 and bin15_SPAdes_re-assembly_contigs.fa_assembly.RAST.CDS.2587_mRNA and bin15_SPAdes_re-assembly_contigs.fa_assembly.RAST.CDS.2734_mRNA and bin15_SPAdes_re-assembly_contigs.fa_assembly.RAST.CDS.2734 and bin15_SPAdes_re-assembly_contigs.fa_assembly.RAST.CDS.1477_mRNA

6. Cadmium-translocating P-type ATPase, EC 3.6.3.46, 3.6.3.3
   H2O [cytosol] + ATP [cytosol] + Cd2+ [cytosol] -> ADP [cytosol] + Phosphate [cytosol] + H+ [cytosol] + Cd2+ [extracellular space]
   Genes: bin15_SPAdes_re-assembly_contigs.fa_assembly.RAST.CDS.1626 and bin15_SPAdes_re-assembly_contigs.fa_assembly.RAST.CDS.622 and bin15_SPAdes_re-assembly_contigs.fa_assembly.RAST.CDS.1787 and bin15_SPAdes_re-assembly_contigs.fa_assembly.RAST.CDS.1944

7. calcium transport in/out via proton antiporter, EC 2.A.19.-.-
   Ca2+ [cytosol] + H+ [extracellular space] <-> Ca2+ [extracellular space] + H+ [cytosol]
   Genes: bin15_SPAdes_re-assembly_contigs.fa_assembly.RAST.CDS.1216 and bin15_SPAdes_re-assembly_contigs.fa_assembly.RAST.CDS.1216_mRNA

8. Copper transport via ABC system
   H2O [cytosol] + ATP [cytosol] + Cu2+ [extracellular space] -> ADP [cytosol] + Phosphate [cytosol] + Cu2+ [cytosol] + H+ [cytosol]
   Genes: bin15_SPAdes_re-assembly_contigs.fa_assembly.RAST.CDS.1626 and bin15_SPAdes_re-assembly_contigs.fa_assembly.RAST.CDS.622 and bin15_SPAdes_re-assembly_contigs.fa_assembly.RAST.CDS.1787 and bin15_SPAdes_re-assembly_contigs.fa_assembly.RAST.CDS.1944

9. nonpolar-amino-acid-transporting ATPase, EC 3.6.3.22
   H2O [cytosol] + ATP [cytosol] + L-Leucine [extracellular space] -> ADP [cytosol] + Phosphate [cytosol] + H+ [cytosol] + L-Leucine [cytosol]
   Genes: bin15_SPAdes_re-assembly_contigs.fa_assembly.RAST.CDS.2984_mRNA and bin15_SPAdes_re-assembly_contigs.fa_assembly.RAST.CDS.295_mRNA and bin15_SPAdes_re-assembly_contigs.fa_assembly.RAST.CDS.2846_mRNA and bin15_SPAdes_re-assembly_contigs.fa_assembly.RAST.CDS.2802_mRNA and bin15_SPAdes_re-assembly_contigs.fa_assembly.RAST.CDS.1972 and bin15_SPAdes_re-assembly_contigs.fa_assembly.RAST.CDS.1974 and bin15_SPAdes_re-assembly_contigs.fa_assembly.RAST.CDS.296 and bin15_SPAdes_re-assembly_contigs.fa_assembly.RAST.CDS.2022 and bin15_SPAdes_re-assembly_contigs.fa_assembly.RAST.CDS.297 and bin15_SPAdes_re-assembly_contigs.fa_assembly.RAST.CDS.1974_mRNA and bin15_SPAdes_re-assembly_contigs.fa_assembly.RAST.CDS.2803_mRNA and bin15_SPAdes_re-assembly_contigs.fa_assembly.RAST.CDS.1056 and bin15_SPAdes_re-assembly_contigs.fa_assembly.RAST.CDS.2209_mRNA and bin15_SPAdes_re-assembly_contigs.fa_assembly.RAST.CDS.298_mRNA and bin15_SPAdes_re-assembly_contigs.fa_assembly.RAST.CDS.2208_mRNA and bin15_SPAdes_re-assembly_contigs.fa_assembly.RAST.CDS.2023_mRNA and bin15_SPAdes_re-assembly_contigs.fa_assembly.RAST.CDS.295 and bin15_SPAdes_re-assembly_contigs.fa_assembly.RAST.CDS.2207_mRNA and bin15_SPAdes_re-assembly_contigs.fa_assembly.RAST.CDS.2207 and bin15_SPAdes_re-assembly_contigs.fa_assembly.RAST.CDS.2208 and bin15_SPAdes_re-assembly_contigs.fa_assembly.RAST.CDS.2209 and bin15_SPAdes_re-assembly_contigs.fa_assembly.RAST.CDS.1972_mRNA and bin15_SPAdes_re-assembly_contigs.fa_assembly.RAST.CDS.2022_mRNA and bin15_SPAdes_re-assembly_contigs.fa_assembly.RAST.CDS.296_mRNA and bin15_SPAdes_re-assembly_contigs.fa_assembly.RAST.CDS.974_mRNA and bin15_SPAdes_re-assembly_contigs.fa_assembly.RAST.CDS.1973_mRNA and bin15_SPAdes_re-assembly_contigs.fa_assembly.RAST.CDS.2802 and bin15_SPAdes_re-assembly_contigs.fa_assembly.RAST.CDS.1056_mRNA and bin15_SPAdes_re-assembly_contigs.fa_assembly.RAST.CDS.1726_mRNA and bin15_SPAdes_re-assembly_contigs.fa_assembly.RAST.CDS.297_mRNA and bin15_SPAdes_re-assembly_contigs.fa_assembly.RAST.CDS.298 and bin15_SPAdes_re-assembly_contigs.fa_assembly.RAST.CDS.1973 and bin15_SPAdes_re-assembly_contigs.fa_assembly.RAST.CDS.1546_mRNA and bin15_SPAdes_re-assembly_contigs.fa_assembly.RAST.CDS.2803 and bin15_SPAdes_re-assembly_contigs.fa_assembly.RAST.CDS.1726 and bin15_SPAdes_re-assembly_contigs.fa_assembly.RAST.CDS.2846 and bin15_SPAdes_re-assembly_contigs.fa_assembly.RAST.CDS.1546 and bin15_SPAdes_re-assembly_contigs.fa_assembly.RAST.CDS.2984 and bin15_SPAdes_re-assembly_contigs.fa_assembly.RAST.CDS.974 and bin15_SPAdes_re-assembly_contigs.fa_assembly.RAST.CDS.1057_mRNA and bin15_SPAdes_re-assembly_contigs.fa_assembly.RAST.CDS.1057 and bin15_SPAdes_re-assembly_contigs.fa_assembly.RAST.CDS.2023

10. chromate transport out via proton antiport, EC 2.A.51.-.-
   H+ [extracellular space] + chromate [cytosol] <-> H+ [cytosol] + chromate [extracellular space]
   Genes: bin15_SPAdes_re-assembly_contigs.fa_assembly.RAST.CDS.439 and bin15_SPAdes_re-assembly_contigs.fa_assembly.RAST.CDS.439_mRNA and bin15_SPAdes_re-assembly_contigs.fa_assembly.RAST.CDS.438 and bin15_SPAdes_re-assembly_contigs.fa_assembly.RAST.CDS.438_mRNA

11. oligopeptide-transporting ATPase, EC 3.6.3.23
   H2O [cytosol] + ATP [cytosol] + Cys-Gly [extracellular space] -> ADP [cytosol] + Phosphate [cytosol] + H+ [cytosol] + Cys-Gly [cytosol]
   Genes: bin15_SPAdes_re-assembly_contigs.fa_assembly.RAST.CDS.2587 and bin15_SPAdes_re-assembly_contigs.fa_assembly.RAST.CDS.1477 and bin15_SPAdes_re-assembly_contigs.fa_assembly.RAST.CDS.2587_mRNA and bin15_SPAdes_re-assembly_contigs.fa_assembly.RAST.CDS.569 and bin15_SPAdes_re-assembly_contigs.fa_assembly.RAST.CDS.1478 and bin15_SPAdes_re-assembly_contigs.fa_assembly.RAST.CDS.496_mRNA and bin15_SPAdes_re-assembly_contigs.fa_assembly.RAST.CDS.496 and bin15_SPAdes_re-assembly_contigs.fa_assembly.RAST.CDS.2734_mRNA and bin15_SPAdes_re-assembly_contigs.fa_assembly.RAST.CDS.2734 and bin15_SPAdes_re-assembly_contigs.fa_assembly.RAST.CDS.1477_mRNA

12. oligopeptide-transporting ATPase, EC 3.6.3.23
   H2O [cytosol] + ATP [cytosol] + Gly-Met [extracellular space] -> ADP [cytosol] + Phosphate [cytosol] + H+ [cytosol] + Gly-Met [cytosol]
   Genes: bin15_SPAdes_re-assembly_contigs.fa_assembly.RAST.CDS.2587 and bin15_SPAdes_re-assembly_contigs.fa_assembly.RAST.CDS.1477 and bin15_SPAdes_re-assembly_contigs.fa_assembly.RAST.CDS.2587_mRNA and bin15_SPAdes_re-assembly_contigs.fa_assembly.RAST.CDS.2734_mRNA and bin15_SPAdes_re-assembly_contigs.fa_assembly.RAST.CDS.2734 and bin15_SPAdes_re-assembly_contigs.fa_assembly.RAST.CDS.1477_mRNA

13. oligopeptide-transporting ATPase, EC 3.6.3.23
   H2O [cytosol] + ATP [cytosol] + ala-L-asp-L [extracellular space] -> ADP [cytosol] + Phosphate [cytosol] + H+ [cytosol] + ala-L-asp-L [cytosol]
   Genes: bin15_SPAdes_re-assembly_contigs.fa_assembly.RAST.CDS.2587 and bin15_SPAdes_re-assembly_contigs.fa_assembly.RAST.CDS.1477 and bin15_SPAdes_re-assembly_contigs.fa_assembly.RAST.CDS.2587_mRNA and bin15_SPAdes_re-assembly_contigs.fa_assembly.RAST.CDS.2734_mRNA and bin15_SPAdes_re-assembly_contigs.fa_assembly.RAST.CDS.2734 and bin15_SPAdes_re-assembly_contigs.fa_assembly.RAST.CDS.1477_mRNA

14. Gly-Phe ABC transporters, EC 3.A.1.5.-
   H2O [cytosol] + ATP [cytosol] + Gly-Phe [extracellular space] -> ADP [cytosol] + Phosphate [cytosol] + H+ [cytosol] + Gly-Phe [cytosol]
   Genes: bin15_SPAdes_re-assembly_contigs.fa_assembly.RAST.CDS.2587 and bin15_SPAdes_re-assembly_contigs.fa_assembly.RAST.CDS.1477 and bin15_SPAdes_re-assembly_contigs.fa_assembly.RAST.CDS.2587_mRNA and bin15_SPAdes_re-assembly_contigs.fa_assembly.RAST.CDS.2734_mRNA and bin15_SPAdes_re-assembly_contigs.fa_assembly.RAST.CDS.2734 and bin15_SPAdes_re-assembly_contigs.fa_assembly.RAST.CDS.1477_mRNA

15. spermidine transport via ABC system, EC 3.6.3.31
   H2O [cytosol] + ATP [cytosol] + Spermidine [extracellular space] -> ADP [cytosol] + Phosphate [cytosol] + H+ [cytosol] + Spermidine [cytosol]
   Genes: bin15_SPAdes_re-assembly_contigs.fa_assembly.RAST.CDS.1409 and bin15_SPAdes_re-assembly_contigs.fa_assembly.RAST.CDS.1409_mRNA

16. Gly-Cys ABC transporters, EC 3.A.1.5.-
   H2O [cytosol] + ATP [cytosol] + Gly-Cys [extracellular space] -> ADP [cytosol] + Phosphate [cytosol] + H+ [cytosol] + Gly-Cys [cytosol]
   Genes: bin15_SPAdes_re-assembly_contigs.fa_assembly.RAST.CDS.2587 and bin15_SPAdes_re-assembly_contigs.fa_assembly.RAST.CDS.2481 and bin15_SPAdes_re-assembly_contigs.fa_assembly.RAST.CDS.1477 and bin15_SPAdes_re-assembly_contigs.fa_assembly.RAST.CDS.815 and bin15_SPAdes_re-assembly_contigs.fa_assembly.RAST.CDS.2093 and bin15_SPAdes_re-assembly_contigs.fa_assembly.RAST.CDS.2587_mRNA and bin15_SPAdes_re-assembly_contigs.fa_assembly.RAST.CDS.2496 and bin15_SPAdes_re-assembly_contigs.fa_assembly.RAST.CDS.2482 and bin15_SPAdes_re-assembly_contigs.fa_assembly.RAST.CDS.2406 and bin15_SPAdes_re-assembly_contigs.fa_assembly.RAST.CDS.199 and bin15_SPAdes_re-assembly_contigs.fa_assembly.RAST.CDS.1141 and bin15_SPAdes_re-assembly_contigs.fa_assembly.RAST.CDS.2706 and bin15_SPAdes_re-assembly_contigs.fa_assembly.RAST.CDS.498 and bin15_SPAdes_re-assembly_contigs.fa_assembly.RAST.CDS.198 and bin15_SPAdes_re-assembly_contigs.fa_assembly.RAST.CDS.2899 and bin15_SPAdes_re-assembly_contigs.fa_assembly.RAST.CDS.497 and bin15_SPAdes_re-assembly_contigs.fa_assembly.RAST.CDS.2734_mRNA and bin15_SPAdes_re-assembly_contigs.fa_assembly.RAST.CDS.2497 and bin15_SPAdes_re-assembly_contigs.fa_assembly.RAST.CDS.2734 and bin15_SPAdes_re-assembly_contigs.fa_assembly.RAST.CDS.1477_mRNA

17. oligopeptide-transporting ATPase, EC 3.6.3.23
   H2O [cytosol] + ATP [cytosol] + Gly-Gln [extracellular space] -> ADP [cytosol] + Phosphate [cytosol] + H+ [cytosol] + Gly-Gln [cytosol]
   Genes: bin15_SPAdes_re-assembly_contigs.fa_assembly.RAST.CDS.2587 and bin15_SPAdes_re-assembly_contigs.fa_assembly.RAST.CDS.1477 and bin15_SPAdes_re-assembly_contigs.fa_assembly.RAST.CDS.2587_mRNA and bin15_SPAdes_re-assembly_contigs.fa_assembly.RAST.CDS.2734_mRNA and bin15_SPAdes_re-assembly_contigs.fa_assembly.RAST.CDS.2734 and bin15_SPAdes_re-assembly_contigs.fa_assembly.RAST.CDS.1477_mRNA

18. ATP phosphohydrolase (vitamin B12-importing), EC 3.6.3.33
   H2O [cytosol] + ATP [cytosol] + Vitamin B12r [extracellular space] -> ADP [cytosol] + Phosphate [cytosol] + H+ [cytosol] + Vitamin B12r [cytosol]
   Genes: bin15_SPAdes_re-assembly_contigs.fa_assembly.RAST.CDS.2251_mRNA and bin15_SPAdes_re-assembly_contigs.fa_assembly.RAST.CDS.2251

19. D-mannose transport via PEP:Pyr PTS
   Phosphoenolpyruvate [cytosol] + D-Mannose [extracellular space] <-> Pyruvate [cytosol] + D-mannose-6-phosphate [cytosol]
   Genes: bin15_SPAdes_re-assembly_contigs.fa_assembly.RAST.CDS.415 and bin15_SPAdes_re-assembly_contigs.fa_assembly.RAST.CDS.415_mRNA

20. monosaccharide-transporting ATPase, EC 3.6.3.17
   H2O [cytosol] + ATP [cytosol] + Thyminose [extracellular space] -> ADP [cytosol] + Phosphate [cytosol] + H+ [cytosol] + Thyminose [cytosol]
   Genes: bin15_SPAdes_re-assembly_contigs.fa_assembly.RAST.CDS.53 and bin15_SPAdes_re-assembly_contigs.fa_assembly.RAST.CDS.120_mRNA and bin15_SPAdes_re-assembly_contigs.fa_assembly.RAST.CDS.53_mRNA and bin15_SPAdes_re-assembly_contigs.fa_assembly.RAST.CDS.120

21. Gly-Try ABC transporters, EC 3.A.1.5.-
   H2O [cytosol] + ATP [cytosol] + Gly-Tyr [extracellular space] -> ADP [cytosol] + Phosphate [cytosol] + H+ [cytosol] + Gly-Tyr [cytosol]
   Genes: bin15_SPAdes_re-assembly_contigs.fa_assembly.RAST.CDS.2587 and bin15_SPAdes_re-assembly_contigs.fa_assembly.RAST.CDS.1477 and bin15_SPAdes_re-assembly_contigs.fa_assembly.RAST.CDS.2587_mRNA and bin15_SPAdes_re-assembly_contigs.fa_assembly.RAST.CDS.2734_mRNA and bin15_SPAdes_re-assembly_contigs.fa_assembly.RAST.CDS.2734 and bin15_SPAdes_re-assembly_contigs.fa_assembly.RAST.CDS.1477_mRNA

22. Glycine betaine transport via proton symport, reversible, EC 2.A.1.6.-
   H+ [extracellular space] + BET [extracellular space] <-> H+ [cytosol] + BET [cytosol]
   Genes: bin15_SPAdes_re-assembly_contigs.fa_assembly.RAST.CDS.787_mRNA and bin15_SPAdes_re-assembly_contigs.fa_assembly.RAST.CDS.787

23. phosphonate-transporting ATPase, EC 3.6.3.28, 7.3.2.2
   H2O [cytosol] + ATP [cytosol] + Phosphonate [extracellular space] -> ADP [cytosol] + Phosphate [cytosol] + H+ [cytosol] + Phosphonate [cytosol]
   Genes: bin15_SPAdes_re-assembly_contigs.fa_assembly.RAST.CDS.1496 and bin15_SPAdes_re-assembly_contigs.fa_assembly.RAST.CDS.1497_mRNA and bin15_SPAdes_re-assembly_contigs.fa_assembly.RAST.CDS.1496_mRNA and bin15_SPAdes_re-assembly_contigs.fa_assembly.RAST.CDS.1497

24. oligopeptide-transporting ATPase, EC 3.6.3.23
   H2O [cytosol] + ATP [cytosol] + Ala-Leu [extracellular space] -> ADP [cytosol] + Phosphate [cytosol] + H+ [cytosol] + Ala-Leu [cytosol]
   Genes: bin15_SPAdes_re-assembly_contigs.fa_assembly.RAST.CDS.2587 and bin15_SPAdes_re-assembly_contigs.fa_assembly.RAST.CDS.1477 and bin15_SPAdes_re-assembly_contigs.fa_assembly.RAST.CDS.2587_mRNA and bin15_SPAdes_re-assembly_contigs.fa_assembly.RAST.CDS.2734_mRNA and bin15_SPAdes_re-assembly_contigs.fa_assembly.RAST.CDS.2734 and bin15_SPAdes_re-assembly_contigs.fa_assembly.RAST.CDS.1477_mRNA

25. oligopeptide-transporting ATPase, EC 3.6.3.23
   H2O [cytosol] + ATP [cytosol] + gly-asp-L [extracellular space] -> ADP [cytosol] + Phosphate [cytosol] + H+ [cytosol] + gly-asp-L [cytosol]
   Genes: bin15_SPAdes_re-assembly_contigs.fa_assembly.RAST.CDS.2587 and bin15_SPAdes_re-assembly_contigs.fa_assembly.RAST.CDS.1477 and bin15_SPAdes_re-assembly_contigs.fa_assembly.RAST.CDS.2587_mRNA and bin15_SPAdes_re-assembly_contigs.fa_assembly.RAST.CDS.2734_mRNA and bin15_SPAdes_re-assembly_contigs.fa_assembly.RAST.CDS.2734 and bin15_SPAdes_re-assembly_contigs.fa_assembly.RAST.CDS.1477_mRNA

26. Dipeptide transport via ABC system (gly-pro-L), EC 3.A.1.5.-
   H2O [cytosol] + ATP [cytosol] + gly-pro-L [extracellular space] -> ADP [cytosol] + Phosphate [cytosol] + H+ [cytosol] + gly-pro-L [cytosol]
   Genes: bin15_SPAdes_re-assembly_contigs.fa_assembly.RAST.CDS.2587 and bin15_SPAdes_re-assembly_contigs.fa_assembly.RAST.CDS.1477 and bin15_SPAdes_re-assembly_contigs.fa_assembly.RAST.CDS.2587_mRNA and bin15_SPAdes_re-assembly_contigs.fa_assembly.RAST.CDS.2734_mRNA and bin15_SPAdes_re-assembly_contigs.fa_assembly.RAST.CDS.2734 and bin15_SPAdes_re-assembly_contigs.fa_assembly.RAST.CDS.1477_mRNA

27. D-ribose transport out via ABC system, EC 3.A.1.2.-
   H2O [cytosol] + ATP [cytosol] + D-Ribose [cytosol] -> ADP [cytosol] + Phosphate [cytosol] + H+ [cytosol] + D-Ribose [extracellular space]
   Genes: bin15_SPAdes_re-assembly_contigs.fa_assembly.RAST.CDS.53 and bin15_SPAdes_re-assembly_contigs.fa_assembly.RAST.CDS.120_mRNA and bin15_SPAdes_re-assembly_contigs.fa_assembly.RAST.CDS.53_mRNA and bin15_SPAdes_re-assembly_contigs.fa_assembly.RAST.CDS.120

28. Gly-Leu ABC transporters, EC 3.A.1.5.-
   H2O [cytosol] + ATP [cytosol] + Gly-Leu [extracellular space] -> ADP [cytosol] + Phosphate [cytosol] + H+ [cytosol] + Gly-Leu [cytosol]
   Genes: bin15_SPAdes_re-assembly_contigs.fa_assembly.RAST.CDS.2587 and bin15_SPAdes_re-assembly_contigs.fa_assembly.RAST.CDS.1477 and bin15_SPAdes_re-assembly_contigs.fa_assembly.RAST.CDS.2587_mRNA and bin15_SPAdes_re-assembly_contigs.fa_assembly.RAST.CDS.2734_mRNA and bin15_SPAdes_re-assembly_contigs.fa_assembly.RAST.CDS.2734 and bin15_SPAdes_re-assembly_contigs.fa_assembly.RAST.CDS.1477_mRNA

29. Biotin ABC transporter
   H2O [cytosol] + ATP [cytosol] + BIOT [extracellular space] -> ADP [cytosol] + Phosphate [cytosol] + H+ [cytosol] + BIOT [cytosol]
   Genes: bin15_SPAdes_re-assembly_contigs.fa_assembly.RAST.CDS.2677_mRNA and bin15_SPAdes_re-assembly_contigs.fa_assembly.RAST.CDS.2677

30. Vitamin ABC transport
   H2O [cytosol] + ATP [cytosol] + Vitamin B12 [extracellular space] -> ADP [cytosol] + Phosphate [cytosol] + H+ [cytosol] + Vitamin B12 [cytosol]
   Genes: bin15_SPAdes_re-assembly_contigs.fa_assembly.RAST.CDS.2251_mRNA and bin15_SPAdes_re-assembly_contigs.fa_assembly.RAST.CDS.2251

31. Dipeptide transport via ABC system (gly-glu)
   H2O [cytosol] + ATP [cytosol] + gly-glu-L [extracellular space] -> ADP [cytosol] + Phosphate [cytosol] + H+ [cytosol] + gly-glu-L [cytosol]
   Genes: bin15_SPAdes_re-assembly_contigs.fa_assembly.RAST.CDS.2587 and bin15_SPAdes_re-assembly_contigs.fa_assembly.RAST.CDS.1477 and bin15_SPAdes_re-assembly_contigs.fa_assembly.RAST.CDS.2587_mRNA and bin15_SPAdes_re-assembly_contigs.fa_assembly.RAST.CDS.2734_mRNA and bin15_SPAdes_re-assembly_contigs.fa_assembly.RAST.CDS.2734 and bin15_SPAdes_re-assembly_contigs.fa_assembly.RAST.CDS.1477_mRNA

32. oligopeptide-transporting ATPase, EC 3.6.3.23
   H2O [cytosol] + ATP [cytosol] + Ala-Gln [extracellular space] -> ADP [cytosol] + Phosphate [cytosol] + H+ [cytosol] + Ala-Gln [cytosol]
   Genes: bin15_SPAdes_re-assembly_contigs.fa_assembly.RAST.CDS.2587 and bin15_SPAdes_re-assembly_contigs.fa_assembly.RAST.CDS.1477 and bin15_SPAdes_re-assembly_contigs.fa_assembly.RAST.CDS.2587_mRNA and bin15_SPAdes_re-assembly_contigs.fa_assembly.RAST.CDS.2734_mRNA and bin15_SPAdes_re-assembly_contigs.fa_assembly.RAST.CDS.2734 and bin15_SPAdes_re-assembly_contigs.fa_assembly.RAST.CDS.1477_mRNA

33. Dipeptide transport via ABC system (met-ala), EC 3.A.1.5.-
   H2O [cytosol] + ATP [cytosol] + met-L-ala-L [extracellular space] -> ADP [cytosol] + Phosphate [cytosol] + H+ [cytosol] + met-L-ala-L [cytosol]
   Genes: bin15_SPAdes_re-assembly_contigs.fa_assembly.RAST.CDS.2587 and bin15_SPAdes_re-assembly_contigs.fa_assembly.RAST.CDS.1477 and bin15_SPAdes_re-assembly_contigs.fa_assembly.RAST.CDS.2587_mRNA and bin15_SPAdes_re-assembly_contigs.fa_assembly.RAST.CDS.2734_mRNA and bin15_SPAdes_re-assembly_contigs.fa_assembly.RAST.CDS.2734 and bin15_SPAdes_re-assembly_contigs.fa_assembly.RAST.CDS.1477_mRNA

34. Dipeptide transport via ABC system (gly-asn), EC 3.A.1.5.-
   H2O [cytosol] + ATP [cytosol] + gly-asn-L [extracellular space] -> ADP [cytosol] + Phosphate [cytosol] + H+ [cytosol] + gly-asn-L [cytosol]
   Genes: bin15_SPAdes_re-assembly_contigs.fa_assembly.RAST.CDS.2587 and bin15_SPAdes_re-assembly_contigs.fa_assembly.RAST.CDS.1477 and bin15_SPAdes_re-assembly_contigs.fa_assembly.RAST.CDS.2587_mRNA and bin15_SPAdes_re-assembly_contigs.fa_assembly.RAST.CDS.2734_mRNA and bin15_SPAdes_re-assembly_contigs.fa_assembly.RAST.CDS.2734 and bin15_SPAdes_re-assembly_contigs.fa_assembly.RAST.CDS.1477_mRNA

35. oligopeptide-transporting ATPase, EC 3.6.3.23
   H2O [cytosol] + ATP [cytosol] + Ala-His [extracellular space] -> ADP [cytosol] + Phosphate [cytosol] + H+ [cytosol] + Ala-His [cytosol]
   Genes: bin15_SPAdes_re-assembly_contigs.fa_assembly.RAST.CDS.2587 and bin15_SPAdes_re-assembly_contigs.fa_assembly.RAST.CDS.1477 and bin15_SPAdes_re-assembly_contigs.fa_assembly.RAST.CDS.2587_mRNA and bin15_SPAdes_re-assembly_contigs.fa_assembly.RAST.CDS.2734_mRNA and bin15_SPAdes_re-assembly_contigs.fa_assembly.RAST.CDS.2734 and bin15_SPAdes_re-assembly_contigs.fa_assembly.RAST.CDS.1477_mRNA

36. Tetrathionate transport in via proton symport
   H+ [extracellular space] + Tetrathionate [extracellular space] <-> H+ [cytosol] + Tetrathionate [cytosol]

37. formate transport in via proton symport
   Formate [extracellular space] + H+ [extracellular space] <-> Formate [cytosol] + H+ [cytosol]

38. D-lactate transport via proton symport (periplasm)
   H+ [extracellular space] + D-Lactate [extracellular space] <-> H+ [cytosol] + D-Lactate [cytosol]

39. h2s transport (periplasm)
   H2S [cytosol] <-> H2S [extracellular space]

40. 4-Hydroxybenzoate transport via proton symport
   H+ [extracellular space] + 4-Hydroxybenzoate [extracellular space] -> 4-Hydroxybenzoate [cytosol] + H+ [cytosol]

41. AMP transport in/out via proton symport
   AMP [extracellular space] + H+ [extracellular space] -> AMP [cytosol] + H+ [cytosol]

42. Glutathione transport via proton symport
   GSH [extracellular space] + H+ [extracellular space] -> GSH [cytosol] + H+ [cytosol]

43. nonpolar-amino-acid-transporting ATPase, EC 3.6.3.22
   H2O [cytosol] + ATP [cytosol] + L-Methionine [extracellular space] -> ADP [cytosol] + Phosphate [cytosol] + L-Methionine [cytosol] + H+ [cytosol]

44. riboflavin transport in via proton symport
   H+ [extracellular space] + Riboflavin [extracellular space] -> H+ [cytosol] + Riboflavin [cytosol]

45. ZN2t4
   Zn2+ [extracellular space] + H+ [cytosol] + K+ [cytosol] -> Zn2+ [cytosol] + H+ [extracellular space] + K+ [extracellular space]

46. sulfate-transporting ATPase, EC 3.6.3.25
   H2O [cytosol] + ATP [cytosol] + Sulfate [extracellular space] -> ADP [cytosol] + Phosphate [cytosol] + Sulfate [cytosol] + H+ [cytosol]

47. NADH dehydrogenase (ubiquinone-8 & 4 protons), EC 1.6.5.3
   NAD [cytosol] + 4 H+ [extracellular space] + Ubiquinol-8 [cytosol] -> NADH [cytosol] + 5 H+ [cytosol] + Ubiquinone-8 [cytosol]

48. ABC-type manganese permease complex, EC 3.6.3.35
   H2O [cytosol] + ATP [cytosol] + Mn2+ [extracellular space] -> ADP [cytosol] + Phosphate [cytosol] + Mn2+ [cytosol] + H+ [cytosol]

49. folate transport via proton simport
   H+ [extracellular space] + Folate [extracellular space] -> H+ [cytosol] + Folate [cytosol]